Pathway: Degradation of aromatic compounds - Limosilactobacillus oris
KEGG pathway lor01220
Organism: Limosilactobacillus oris (Prokaryotes > Bacteria > Bacilli > Limosilactobacillus)
Genes are placed on KEGG's reference pathway by orthology. The organism may not use every step.
Class: Pathway map

[Reactions]
- 2-Hydroxymuconate <=> gamma-Oxalocrotonate (R03966, EC 5.3.2.6). Catalysed by 4-oxalocrotonate tautomerase: AYI71_13310.
- Acetaldehyde => Acetyl-CoA. Acetaldehyde + CoA + NAD+ <=> Acetyl-CoA + NADH + H+ (R00228, EC 1.2.1.10). Catalysed by acetaldehyde dehydrogenase / alcohol dehydrogenase: AYI71_04465, AYI71_07885.
- 2-Hydroxy-5-methyl-cis,cis-muconate <=> 2-Oxo-5-methyl-cis-muconate (R05389, EC 5.3.2.6). Catalysed by 4-oxalocrotonate tautomerase: AYI71_13310.
- 4-Methylbenzyl alcohol => p-Tolualdehyde. 4-Methylbenzyl alcohol + NAD+ <=> p-Tolualdehyde + NADH + H+ (R05282, EC 1.1.1.90). Catalysed by aryl-alcohol dehydrogenase: AYI71_04690.
- 2-Methylbenzyl alcohol => 2-Methylbenzaldehyde. 2-Methylbenzyl alcohol + NAD+ <=> 2-Methylbenzaldehyde + NADH + H+ (R05348, EC 1.1.1.90). Catalysed by aryl-alcohol dehydrogenase: AYI71_04690.
- 3-Methylbenzyl alcohol => 3-Methylbenzaldehyde. 3-Methylbenzyl alcohol + NAD+ <=> 3-Methylbenzaldehyde + NADH + H+ (R05347, EC 1.1.1.90). Catalysed by aryl-alcohol dehydrogenase: AYI71_04690.
- Benzyl alcohol => Benzaldehyde. Benzyl alcohol + NAD+ <=> Benzaldehyde + NADH + H+ (R01763, EC 1.1.1.90). Catalysed by aryl-alcohol dehydrogenase: AYI71_04690.
- 2-Carboxy-2,5-dihydro-5-oxofuran-2-acetate => 2-Oxo-2,3-dihydrofuran-5-acetate. 2-Carboxy-2,5-dihydro-5-oxofuran-2-acetate <=> 2-Oxo-2,3-dihydrofuran-5-acetate + CO2 (R03470, EC 4.1.1.44). Catalysed by 4-carboxymuconolactone decarboxylase: AYI71_13215.
- 1-Hydroxymethylnaphthalene => 1-Naphthaldehyde. 1-Hydroxymethylnaphthalene + NAD+ <=> 1-Naphthaldehyde + NADH + H+ (R06917, EC 1.1.1.1). Catalysed by acetaldehyde dehydrogenase / alcohol dehydrogenase: AYI71_04465, AYI71_07885; alcohol dehydrogenase, propanol-preferring: AYI71_11130.
- (2-Naphthyl)methanol => 2-Naphthaldehyde. (2-Naphthyl)methanol + NAD+ <=> 2-Naphthaldehyde + NADH + H+ (R06927, EC 1.1.1.1). Catalysed by acetaldehyde dehydrogenase / alcohol dehydrogenase: AYI71_04465, AYI71_07885; alcohol dehydrogenase, propanol-preferring: AYI71_11130.
